Fructose and mannose metabolism in Enterococcus mundtii
Subsystem of 53346.53 (emmamglass/Bacterial_Pathogens_GENRE_Database), a genome-scale metabolic model of Enterococcus mundtii. It holds 18 reactions and 59 genes.
The model file names no subsystems; reactions are grouped by the subsystem or pathway that their identifiers have in BiGG, VMH, KEGG or MetaCyc, so a group may be only a fragment of its pathway.
Identifiers like emu:EMQU_2810 are KEGG genes, often of other species, which seem to stand in for this genome's matching genes.

1. alpha-D-Glucose aldose-ketose-isomerase (rxn32387_c), EC 5.3.1.5
   ALPHA-D-GLUCOSE <-> D-Fructose  (cytosol)
   Genes: emu:EMQU_2810

2. ATP:D-fructose 6-phosphotransferase (rxn32658_c), EC 2.7.1.1, 2.7.1.4
   ATP + D-Fructose <-> ADP + H+ + 6-O-phosphonato-beta-D-fructofuranose  (cytosol)
   Genes: emu:EMQU_2663

3. D-Mannitol-1-Phosphate:Nad+ 5-Oxidoreductase (rxn15354_c), EC 1.1.1.140
   NAD + D-mannitol-1-phosphate <-> NADH + H+ + 6-O-phosphonato-beta-D-fructofuranose  (cytosol)
   Genes: emu:EMQU_2365

4. D-mannose-6-phosphate aldose-ketose-isomerase (rxn32684_c), EC 5.3.1.8
   D-mannose-6-phosphate <-> 6-O-phosphonato-beta-D-fructofuranose  (cytosol)
   Genes: emu:EMQU_2384

5. D-allulose-6-phosphate 3-epimerase (rxn15899_c), EC 5.1.3.-
   Allulose 6-phosphate <-> 6-O-phosphonato-beta-D-fructofuranose  (cytosol)
   Genes: emu:EMQU_2813

6. Protein-N(pai)-phosphohistidine:sugar N(pai)-phosphotransferase (rxn06348_c), EC 2.7.1.69
   D-Fructose + Protein N-pros-phosphohistidine <-> D-fructose-1-phosphate + Protein histidine  (cytosol)
   Genes: emu:EMQU_2437 or emu:EMQU_1525 or emu:EMQU_2818 or emu:EMQU_1608 or emu:EMQU_1526 or emu:EMQU_2817 or crn:CAR_c23180 or ecas:ECBG_00124 or emu:EMQU_2815 or emu:EMQU_0464 or emu:EMQU_0465 or sgg:SGGBAA2069_c03880 or emu:EMQU_1527 or emu:EMQU_2816 or emu:EMQU_2439

7. D-Fructose 1-phosphate D-glyceraldehyde-3-phosphate-lyase (rxn38459_c), EC 4.1.2.13
   D-fructose-1-phosphate <-> D-Glyceraldehyde + Glycerone-phosphate  (cytosol)
   Genes: emu:EMQU_0715 or emu:EMQU_0289

8. L-Rhamnulose-1-phosphate lactaldehyde-lyase (rxn01621_c), EC 4.1.2.19
   L-Rhamnulose 1-phosphate <-> Glycerone-phosphate + L-Lactaldehyde  (cytosol)
   Genes: emu:EMQU_0362

9. Fructose-1-Phosphate Kinase (rxn30019_c), EC 2.7.1.56
   ATP + D-fructose-1-phosphate <-> ADP + H+ + D-fructose-1,6-bisphosphate  (cytosol)
   Genes: emu:EMQU_1609 or emu:EMQU_0463

10. Protein-N(pai)-phosphohistidine:sugar N(pai)-phosphotransferase (rxn15351_c), EC 2.7.1.69
   beta-D-Mannose + Protein N-pros-phosphohistidine <-> D-mannose-6-phosphate + Protein histidine  (cytosol)
   Genes: emu:EMQU_2464 or emu:EMQU_2465 or emu:EMQU_0831 or emu:EMQU_0471 or srq:SR187_2200 or lalw:BTM29_03550 or bcl:ABC4072 or emu:EMQU_0829 or emu:EMQU_0828 or bcl:ABC4073 or emu:EMQU_2463 or lpq:AF91_15385 or emu:EMQU_0473 or lzh:D1B17_12095 or emu:EMQU_0472 or psub:Pelsub_P2066 or emu:EMQU_0830

11. Protein-N(pai)-phosphohistidine:sugar N(pai)-phosphotransferase (rxn06224_c), EC 2.7.1.69
   D-Mannitol + Protein N-pros-phosphohistidine <-> 1-O-phosphonato-D-mannitol + Protein histidine  (cytosol)
   Genes: emu:EMQU_2380 or emu:EMQU_2378 or emu:EMQU_2367 or dat:HRM2_08670 or emu:EMQU_2366

12. Protein-N(pai)-phosphohistidine:sugar N(pai)-phosphotransferase (rxn06983_c), EC 2.7.1.69
   Sorbitol + Protein N-pros-phosphohistidine <-> D-mannitol-1-phosphate + Protein histidine  (cytosol)
   Genes: emu:EMQU_1855 or emu:EMQU_1853 or emu:EMQU_1854 or emu:EMQU_2396

13. D-sorbitol-6-phosphate:NAD 2-oxidoreductase (rxn15656_c), EC 1.1.1.140
   NAD + D-mannitol-1-phosphate <-> NADH + H+ + D-fructose-6-phosphate  (cytosol)
   Genes: emu:EMQU_1859

14. beta-D-Fructan fructohydrolase (rxn15088_c), EC 3.2.1.80
   Levan + H2O <-> D-Fructose  (cytosol)
   Genes: lpap:LBPC_0342 or lca:LSEI_0564

15. beta-D-mannan hydrolases (rxn15184_c), EC 3.2.1.25
   1,4-beta-D-Mannan + H2O <-> 2 beta-D-Mannose  (cytosol)
   Genes: pswu:SY83_21425 or ral:Rumal_0317

16. Mannose-1-Phosphate Guanylyltransferase (rxn33633_c), EC 2.7.7.13
   D-Mannose1-phosphate + GTP -> PPi + GDP-mannose  (cytosol)
   Genes: ful:C4N20_04100

17. L-Rhamnose ketol-isomerase (rxn15338_c), EC 5.3.1.14
   alpha-L-Rhamnose <-> L-Rhamnulose  (cytosol)
   Genes: emu:EMQU_0363

18. ATP:L-rhamnulose 1-phosphotransferase (rxn02161_c), EC 2.7.1.5
   L-Rhamnulose + ATP <-> L-Rhamnulose 1-phosphate + ADP + H+  (cytosol)
   Genes: emu:EMQU_0364

Genes: emu:EMQU_2810, emu:EMQU_2464, emu:EMQU_2465, emu:EMQU_0831, emu:EMQU_0471, srq:SR187_2200, lalw:BTM29_03550, bcl:ABC4072, emu:EMQU_0829, emu:EMQU_0828, bcl:ABC4073, emu:EMQU_2463, lpq:AF91_15385, emu:EMQU_0473, lzh:D1B17_12095, emu:EMQU_0472, psub:Pelsub_P2066, emu:EMQU_0830, emu:EMQU_2380, emu:EMQU_2378, emu:EMQU_2367, dat:HRM2_08670, emu:EMQU_2366, pswu:SY83_21425, ral:Rumal_0317, ful:C4N20_04100, emu:EMQU_1855, emu:EMQU_1853, emu:EMQU_1854, emu:EMQU_2396, emu:EMQU_2365, emu:EMQU_0715, emu:EMQU_0289, emu:EMQU_2663, emu:EMQU_2437, emu:EMQU_1525, emu:EMQU_2818, emu:EMQU_1608, emu:EMQU_1526, emu:EMQU_2817, crn:CAR_c23180, ecas:ECBG_00124, emu:EMQU_2815, emu:EMQU_0464, emu:EMQU_0465, sgg:SGGBAA2069_c03880, emu:EMQU_1527, emu:EMQU_2816, emu:EMQU_2439, lpap:LBPC_0342, lca:LSEI_0564, emu:EMQU_2384, emu:EMQU_1609, emu:EMQU_0463, emu:EMQU_2813, emu:EMQU_1859, emu:EMQU_0364, emu:EMQU_0362, emu:EMQU_0363